# Cardiolipin Biosynthesis CL(14:1(11Z)/14:1(11Z)/18:1(9Z)/20:0) (SMP0008612, PW009470)

Organism: Saccharomyces cerevisiae
Category: Metabolite Pathway / Metabolic

## Steps
1. Hydrogen Ion + Glycerone phosphate + NADPH => NADP + Glycerol 3-phosphate
2. (2E)-Hexadecenoyl-CoA + Glycerol 3-phosphate => Coenzyme A + 1-palmitoylglycerol 3-phosphate; catalyst: Glycerol-3-phosphate O-acyltransferase (GPT2, SCT1)
3. Palmityl-CoA + 1-palmitoylglycerol 3-phosphate => Coenzyme A + PA(14:1(11Z)/14:1(11Z)); catalyst: oleoyl-CoA: lysophosphatidate acyltransferase (LOA1, ALE1, TGL4, SLC1, TGL5)
4. Transport: PA(14:1(11Z)/14:1(11Z)) [Mitochondrial Outer Membrane] => PA(14:1(11Z)/14:1(11Z)) [Inner Membrane]; transporter: Ups1/Mdm35p heterodimer (UPS1, MDM35)
5. Transport: PA(14:1(11Z)/14:1(11Z)) [Endoplasmic Reticulum] => PA(14:1(11Z)/14:1(11Z)) [Mitochondrial Outer Membrane]; transporter: ERMES COMPLEX (MMM1, MDM12, MDM10, MDM34)
6. Cytidine triphosphate + PA(14:1(11Z)/14:1(11Z)) + Hydrogen Ion => Pyrophosphate + CDP-DG(14:1(11Z)/14:1(11Z)); catalyst: Phosphatidate cytidylyltransferase (CDS1, TAM41); EC 2.7.7.41
7. CDP-DG(14:1(11Z)/14:1(11Z)) + Glycerol 3-phosphate => Cytidine monophosphate + PGP(16:0/16:0) + Hydrogen Ion; catalyst: CDP-diacylglycerol--glycerol-3-phosphate 3-phosphatidyltransferase (PGS1); EC 2.7.8.5
8. Water + PGP(16:0/16:0) => PG(16:0/16:0) + Phosphate; catalyst: Phosphatidylglycerophosphatase GEP4, mitochondrial (GEP4); EC 3.1.3.27
9. PG(16:0/16:0) + CDP-DG(18:1(9Z)/20:0) => Cytidine monophosphate + Hydrogen Ion + CL(14:1(11Z)/14:1(11Z)/18:1(9Z)/20:0); catalyst: Cardiolipin synthase (CMP-forming) (CRD1); EC 2.7.8.41
10. CL(14:1(11Z)/14:1(11Z)/18:1(9Z)/20:0) => CL(14:1(11Z)/14:1(11Z)/18:1(9Z)/20:0) (the change is not specified)
11. CL(14:1(11Z)/14:1(11Z)/18:1(9Z)/20:0) => 1-MLCL(0:0/16:0/16:0/16:0); catalyst: lipase Cldp1 (CENPK1137D_3078)
12. 1-MLCL(0:0/16:0/16:0/16:0) => 2-MLCL(16:0/16:0/16:0/0:0)
13. 2-MLCL(16:0/16:0/16:0/0:0) => 2-MLCL(16:0/16:0/16:0/0:0) (the change is not specified)
14. 2-MLCL(16:0/16:0/16:0/0:0) => CL(14:1(11Z)/14:1(11Z)/18:1(9Z)/20:0); catalyst: transacylase Taz1p (CENPK1137D_1833)

## Proteins
Glycerol-3-phosphate O-acyltransferase 2 (GPT2, P36148); Glycerol-3-phosphate O-acyltransferase 1 (SCT1, P32784); acyl-CoA:lyso-phospholipid acyltransferase (ALE1, Q08548); Probable 1-acyl-sn-glycerol-3-phosphate acyltransferase (SLC1, P33333); Lipase 4 (TGL4, P36165); Lysophosphatidic acid:oleoyl-CoA acyltransferase 1 (LOA1, Q06508); Lipase 5 (TGL5, Q12043); CDP-diacylglycerol--glycerol-3-phosphate 3-phosphatidyltransferase (PGS1, P25578); Phosphatidate cytidylyltransferase, mitochondrial (TAM41, P53230); Phosphatidylglycerophosphatase GEP4, mitochondrial (GEP4, P38812); Protein UPS1, mitochondrial (UPS1, Q05776); Mitochondrial distribution and morphology protein 34 (MDM34, P53083); Phosphatidate cytidylyltransferase (CDS1, P38221); Mitochondrial distribution and morphology protein 35 (MDM35, O60200); Maintenance of mitochondrial morphology protein 1 (MMM1, P41800); Mitochondrial distribution and morphology protein 10 (MDM10, P18409); Mitochondrial distribution and morphology protein 12 (MDM12, Q92328); Cardiolipin synthase (CMP-forming) (CRD1, Q07560); lipase Cldp1 (CENPK1137D_3078, N1P9W4); transacylase Taz1p (CENPK1137D_1833, N1NWI7)

## Metabolites
(2E)-Hexadecenoyl-CoA; 1-MLCL(0:0/16:0/16:0/16:0); 1-palmitoylglycerol 3-phosphate; 2-MLCL(16:0/16:0/16:0/0:0); CDP-DG(14:1(11Z)/14:1(11Z)); CDP-DG(18:1(9Z)/20:0); CL(14:1(11Z)/14:1(11Z)/18:1(9Z)/20:0); Coenzyme A; Cytidine monophosphate; Cytidine triphosphate; Glycerol 3-phosphate; Glycerone phosphate; Hydrogen Ion; NADP; NADPH; PA(14:1(11Z)/14:1(11Z)); PG(16:0/16:0); PGP(16:0/16:0); Palmityl-CoA; Phosphate; Pyrophosphate; Water

## Description
The biosynthesis of cardiolipin (CL) begins in the endoplasmic reticulum. Glycerone phosphate interacts with an NADPH resulting in the release of NADP and glycerol 3-phosphate. Glycerol 3-phosphate reacts with glycerol-3-phosphate O-acyltransferase resulting in the release of 1-acyl-sn-glycerol 3-phosphate (lysophosphatidic acid or LysoPA). The resulting compound reacts with an acyl-CoA via lysophosphatidate acyltransferase, resulting in the release of a phosphatidic acid (PA or 1,2-diacyl-sn-glycerol 3-phosphate). Phosphatidic acid is transported to the mitochondrial outer membrane. Once in, it gets transported into the mitochondrial inner membrane. The phosphatidic acid reacts with cytidine triphosphate through a phosphatidate cytidyltransferase resulting in the release of a CDP-diacylglycerol (CDP-DG). The resulting compound reacts with a glycerol 3-phosphate through a CDP-diacylglycerol-glycerol-3-phosphate 3-phosphatidyltransferase resulting in the release of cytidine monophosphate and phosphatidylglycerophosphate (PGP). PGP reacts with phosphatidylglycerophosphatase GEP4 resulting in the release of phosphatidylglycerol (PG). PG reacts with a CDP-DG through a cardiolipin synthase resulting in the release of CL and cytidine monophosphate. Cardiolipin remodelling begins with the removal of an acyl chain to form 1-monolysocardiolipin (1-MLCL) via the lipase Cld1p. This is followed by the enzyme Taz1p transferring an acyl chain from a phospholipid (e.g. phosphatidylcholine) to reform cardiolipin.

## References
PMID 8196651, PMID 7961476, PMID 15210723, PMID 7476212, PMID 8789261, PMID 9169874, PMID 11544256, PMID 8196765, PMID 24374639, PMID 7608137, PMID 1332308, PMID 8972579, PMID 8203164